2774_or_mb1_mdr_rdr_dp_mb2_lib_bz_fix (JorgeAEP/JorgeEspejel_MasterThesis): Alanine and Aspartate Metabolism
Organism: an organism or community that the file does not name
9 reactions and 14 genes.
The model file names no subsystems; reactions are grouped by the subsystem or pathway that their identifiers have in BiGG, VMH, KEGG or MetaCyc, so a group may be only a fragment of its pathway.

- L-Alanine <-> D-Alanine in the cytosol. Alanine racemase (EC 5.1.1.1), encoded by LFDGHD_01483 or LFDGHD_04283.
- D-Alanine + FAD + H2O -> FADH2 + Ammonium + Pyruvate in the cytosol. D-Amino acid dehydrogenase (EC 1.4.99.1), encoded by LFDGHD_04246.
- 2-Oxoglutarate + L-Alanine <-> L-Glutamate + Pyruvate in the cytosol. L-alanine transaminase (EC 2.6.1.2), encoded by LFDGHD_03083 or LFDGHD_03462.
- 2-Oxoglutarate + L-Aspartate <-> L-Glutamate + Oxaloacetate in the cytosol. Aspartate transaminase (EC 2.6.1.1), encoded by LFDGHD_01958 or LFDGHD_03083 or LFDGHD_04321.
- L-Asparagine + H2O -> L-Aspartate + Ammonium in the periplasm. L-asparaginase (EC 3.5.1.1, 3.5.1.38, 3.5.5.4), encoded by LFDGHD_01920.
- D-Aspartate <-> L-Aspartate in the cytosol. Aspartate racemase (EC 5.1.1.13), encoded by LFDGHD_03937.
- L-Aspartate + ATP + L-Glutamine + H2O -> AMP + L-Asparagine + L-Glutamate + H+ + Diphosphate in the cytosol. Asparagine synthase (glutamine-hydrolysing) (EC 6.3.5.4), encoded by LFDGHD_01773 or LFDGHD_02603.
- L-Asparagine + H2O -> L-Aspartate + Ammonium in the cytosol. L-asparaginase (EC 3.5.1.1, 3.5.1.38, 3.5.5.4), encoded by LFDGHD_01920 or LFDGHD_03928.
- L-Aspartate + H2O + O2 -> Hydrogen peroxide + Ammonium + Oxaloacetate in the cytosol. L-aspartate oxidase (EC 1.4.3.16, 1.4.3.2), encoded by LFDGHD_00964 or LFDGHD_02544.